Automatically generated from KEGG database (eljungqvist/eciGEL): Pentose and glucuronate interconversions
Organism: an organism or community that the file does not name
8 reactions and 7 genes.

1. D-xylose:NADP+ 1-oxidoreductase (R01430), EC 1.1.1.179
   NADP+ + D-Xylose → NADPH + H+ + D-Xylonolactone  (cytosol)
   Genes: IB49_01385
   Note: Included by getKEGGModelForOrganism (using HMMs)

2. D-xylose aldose-ketose-isomerase (R01432), EC 5.3.1.5
   D-Xylose ⇌ D-Xylulose  (cytosol)
   Genes: IB49_01375
   Note: Included by getKEGGModelForOrganism (using HMMs)

3. ATP:D-xylulose 5-phosphotransferase (R01639), EC 2.7.1.17
   ATP + D-Xylulose → ADP + H+ + D-Xylulose 5-phosphate  (cytosol)
   Genes: IB49_01370
   Note: Included by getKEGGModelForOrganism (using HMMs)

4. D-Ribitol-5-phosphate:NADP+ 2-oxidoreductase (R01525), EC 1.1.1.137, 1.1.1.405
   NADP+ + D-Ribitol 5-phosphate ⇌ NADPH + H+ + D-Ribulose 5-phosphate  (cytosol)
   Genes: IB49_10690
   Note: Included by getKEGGModelForOrganism (using HMMs)

5. 2-Dehydro-3-deoxy-D-gluconate:NAD+ 5-oxidoreductase (R01542), EC 1.1.1.125, 1.1.1.127
   NAD+ + 2-Dehydro-3-deoxy-D-gluconate ⇌ NADH + H+ + (4S)-4,6-Dihydroxy-2,5-dioxohexanoate  (cytosol)
   Genes: IB49_18420
   Note: Included by getKEGGModelForOrganism (using HMMs)

6. ATP:L-xylulose 5-phosphotransferase (R01901), EC 2.7.1.53
   ATP + L-Xylulose → ADP + H+ + L-Xylulose 5-phosphate  (cytosol)
   Genes: IB49_01370
   Note: Included by getKEGGModelForOrganism (using HMMs)

7. D-Xylonate hydro-lyase (R02429), EC 4.2.1.82
   D-Xylonate → H2O + 2-Dehydro-3-deoxy-D-xylonate  (cytosol)
   Genes: IB49_02040
   Note: Included by getKEGGModelForOrganism (using HMMs)

8. 2-dehydro-3-deoxy-D-pentonate glycolaldehyde-lyase (pyruvate-forming) (R01782), EC 4.1.2.28
   2-Dehydro-3-deoxy-D-xylonate ⇌ Pyruvate + Glycolaldehyde  (cytosol)
   Genes: IB49_01615
   Note: Included by getKEGGModelForOrganism (using HMMs)